ecoli_k12_genome (kshitijtandon/fisabio-gapseq-workshop): pyrimidine ribonucleosides salvage III
Organism: an organism or community that the file does not name
5 reactions and 4 genes.

1. Cytosine aminohydrolase (rxn00717_c0), EC 3.5.4.1
   H2O + H+ + Cytosine -> NH3 + Uracil  (cytosol)
   Genes: NP_414871.1

2. Uridine ribohydrolase (rxn00797_c0), EC 3.2.2.3
   H2O + Uridine <-> Uracil + D-Ribose  (cytosol)
   Genes: NP_414555.1 or NP_415183.1 or NP_417021.1

3. Uridine ribohydrolase (rxn15118_c0), EC 3.2.2.3
   H2O + Uridine <-> Uracil + beta-D-Ribofuranose  (cytosol)
   Genes: NP_414555.1 or NP_415183.1 or NP_417021.1

4. 5-Methylcytosine aminohydrolase (rxn01025_c0), EC 3.5.4.1
   H2O + H+ + 5-Methylcytosine -> NH3 + Thymine  (cytosol)
   Genes: NP_414871.1

5. Creatinine iminohydrolase (rxn02090_c0), EC 3.5.4.21
   H2O + H+ + Creatinine -> NH3 + N-Methylhydantoin  (cytosol)
   Genes: NP_414871.1